AGORA2 Escherichia coli 2720900: Reactions with no subsystem
Organism: Escherichia coli 2720900
39 reactions and 17 genes.

1. ATP synthase (four protons for one ATP), periplasmatic
   ADP [cytosol] + 4 H+ [periplasm] + phosphate [cytosol] => ATP [cytosol] + H2O [cytosol] + 3 H+ [cytosol]

2. cytochrome oxidase bd (ubiquinol-8: 2 protons), periplasmatic
   2 H+ [cytosol] + 0.5 O2 [cytosol] + Ubiquinol-8 [cytosol] => H2O [cytosol] + 2 H+ [periplasm] + Ubiquinone-8 [cytosol]

3. formate dehydrogenase (quinone-8: 2 protons), periplasmatic
   Formate [cytosol] + 3 H+ [cytosol] + Ubiquinone-8 [cytosol] => CO2 [cytosol] + 2 H+ [periplasm] + Ubiquinol-8 [cytosol]

4. FMNH2-dependent monooxygenase, EC 1.14.14.5
   Reduced FMN + Isethionic acid + O2 => FMN + glycolaldehyde + H2O + H+ + Sulfite  (cytosol)
   Genes: EC2720900_RS19060
   MetaNetX MNXR82815

5. FMNH2-dependent monooxygenase (methanesulfonate), EC 1.14.14.34, 1.14.14.5, 1.14.14.
   Reduced FMN + methanesulfonate + O2 => formaldehyde + FMN + H2O + H+ + Sulfite  (cytosol)
   Genes: EC2720900_RS19060
   MetaNetX MNXR82816

6. FMNH2-dependent monooxygenase (ethanesulfonate)
   ethanesulfonate + Reduced FMN + O2 => Acetaldehyde + FMN + H2O + H+ + Sulfite  (cytosol)
   Genes: EC2720900_RS19060
   MetaNetX MNXR82817

7. FMNH2-dependent monooxygenase (butanesulfonate), EC 1.14.14.5
   butanesulfonate + Reduced FMN + O2 => Butanal + FMN + H2O + H+ + Sulfite  (cytosol)
   Genes: EC2720900_RS19060
   MetaNetX MNXR82818

8. FMN-dependent monooxygenase (hexanesulfonate)
   Reduced FMN + hexanesulfonate + O2 => FMN + H2O + H+ + hexanal + Sulfite  (cytosol)
   Genes: EC2720900_RS19060
   MetaNetX MNXR94327

9. FMNH2-dependent monooxygenase (sulfoacetate)
   Reduced FMN + O2 + sulfoacetate => FMN + glyoxylate + H2O + H+ + Sulfite  (cytosol)
   Genes: EC2720900_RS19060
   MetaNetX MNXR82820

10. Fe2 NAD oxidoreductase
   2 Fe2+ + H+ + NAD+ <=> 2 Fe3+ + NADH  (cytosol)
   Genes: EC2720900_RS19710
   MetaNetX MNXR7459

11. bio1
   0.0079397 10-Formyltetrahydrofolate + 0.0079397 2-Demethylmenaquinone 8 + 0.0079397 5-Methyltetrahydrofolate + 0.0079397 acyl carrier protein + 0.0018061 Peptidoglycan polymer (n subunits) + 0.0079397 Adenosylcobalamin + 0.26756 L-alanine + 0.0079397 S-Adenosyl-L-methionine + 0.1934 L-arginine + 0.14833 L-asparagine + 0.14833 L-aspartate + 41.2914 ATP + 0.0079397 calcium(2+) + 0.0079397 Chloride + 0.0085871 cardiolipin (tetraoctadecanoyl, n-C18:0) + 0.0085871 cardiolipin (14-methyl-hexadecanoyl, anteiso-C17) + 0.0085871 cardiolipin (15-methyl-hexadecanoyl, iso-C17) + 0.0079397 CoA + 0.0079397 Co2+ + 0.025039 core oligosaccharide lipid A + 0.026124 CTP + 0.0079397 Cu2+ + 0.056954 L-cysteine + 0.013248 dATP + 0.013625 dCTP + 0.013625 dGTP + DNA replication + 0.013248 dTTP + 0.0079397 FAD + 0.0079397 Fe2+ + 0.0079397 Fe3+ + 0.261 L-glutamine + 0.261 L-glutamate + 0.40933 Glycine + 0.0079397 Reduced glutathione + 0.042403 GTP + 41.257 H+ + 0.081948 L-histidine + 0.27043 L-isoleucine + 0.0079397 potassium + 0.02504 KDO(2)-lipid IV(A) with laurate + 0.34746 L-leucine + 0.3237 L-lysine + 0.1135 L-methionine + 0.0079397 magnesium + 0.0079397 Mn2+ + 0.0079397 Menaquinone 8 + 0.0079397 NAD+ + 0.0079397 NADP+ + 0.0085871 phosphatidylethanolamine (dioctadecanoyl, n-C18:0) + 0.0085871 Phosphatidylethanolamine (14-methyl-hexadecanoyl, anteiso-C17) + 0.0085871 Phosphatidylethanolamine (15-methyl-hexadecanoyl, iso-C17) + 0.0085871 Phosphatidylglycerol (dioctadecanoyl, n-C18:0) + 0.0085871 Phosphatidylglycerol (14-methyl-hexadecanoyl, anteiso-C17) + 0.0085871 Phosphatidylglycerol (15-methyl-hexadecanoyl, iso-C17) + 0.17619 L-phenylalanine + 0.0079397 Protoheme + 0.16103 L-proline + Protein biosynthesis + 0.0079397 Putrescine + 0.0079397 Pyridoxal 5-phosphate + 0.0079397 Ubiquinone-8 + 0.0079397 Riboflavin + RNA transcription + 0.21675 L-serine + 0.0079397 Siroheme + 0.0079397 sulfate + 0.0079397 Spermidine + 0.0079397 5,6,7,8-Tetrahydrofolate + 0.0079397 Thiamine diphosphate + 0.18684 L-threonine + 0.054496 L-tryptophan + 0.11104 L-tyrosine + 0.0018061 Undecaprenyl diphosphate + 0.028225 UTP + 0.30772 L-valine + 0.0079397 Zinc => 0.0072242 Peptidoglycan polymer (n-1 subunits) + 41.257 ADP + 0.0079397 apoprotein + Produced biomass + 0.0079397 Cobinamide + 0.0079397 5,6-Dimethylbenzimidazole + 45.354 H2O + 41.2491 phosphate + 0.18489 Diphosphate  (cytosol)

12. flavin reductase (NAD), EC 1.5.1.36, 1.5.1.41
   H+ + NADH + Riboflavin => NAD+ + Reduced riboflavin  (cytosol)
   Genes: EC2720900_RS21275
   MetaNetX MNXR82867

13. frdo, EC 1.18.1.2
   Reduced ferredoxin + NADP+ => Oxidized ferredoxin + H+ + NADPH  (cytosol)
   Genes: EC2720900_RS03655 or WP_000796320.1 or WP_001287035.1

14. hydrogen:ferredoxin oxidoreductase, EC 1.12.7.2
   Reduced ferredoxin => Oxidized ferredoxin + Hydrogen  (cytosol)

15. hydrogenase (ubiquinone-8: 2 protons), periplasmatic
   Hydrogen [cytosol] + 2 H+ [cytosol] + Ubiquinone-8 [cytosol] => 2 H+ [periplasm] + Ubiquinol-8 [cytosol]

16. Hydrogenase (menaquinone8: 2 protons), periplasmatic
   Hydrogen [cytosol] + 2 H+ [cytosol] + Menaquinone 8 [cytosol] => 2 H+ [periplasm] + Menaquinol 8 [cytosol]

17. Cytochrome oxidase, proton pump (Menaquinol), periplasmatic
   4 H+ [cytosol] + Menaquinol 8 [cytosol] + 0.5 O2 [cytosol] => H2O [cytosol] + 4 H+ [periplasm] + Menaquinone 8 [cytosol]

18. NADH dehydrogenase (menaquinone-8 & 0 protons), EC 1.6.5.3
   H+ + Menaquinone 8 + NADH => Menaquinol 8 + NAD+  (cytosol)
   Genes: EC2720900_RS18250 or WP_000211045.1
   MetaNetX MNXR83428

19. cytochrome oxidase bd (menaquinol-8: 2 protons), periplasmatic
   2 H+ [cytosol] + Menaquinol 8 [cytosol] + 0.5 O2 [cytosol] => H2O [cytosol] + 2 H+ [periplasm] + Menaquinone 8 [cytosol]

20. Dimethyl sulfoxide reductase (Menaquinol 8), EC 1.8.5.3
   Dimethyl sulfoxide + Menaquinol 8 => Dimethyl sulfide + H2O + Menaquinone 8  (cytosol)
   Genes: EC2720900_RS19270 and EC2720900_RS19260 and EC2720900_RS19265
   MetaNetX MNXR26703

21. Dimethyl sulfoxide reductase (Menaquinol), periplasmatic
   Dimethyl sulfoxide [periplasm] + Menaquinol 8 [cytosol] => Dimethyl sulfide [periplasm] + H2O [periplasm] + Menaquinone 8 [cytosol]

22. Ammonia-forming cytochrome c nitrite reductase, periplasmic (Menaquinol), periplasmatic
   2 H+ [periplasm] + 3 Menaquinol 8 [cytosol] + Nitrite [periplasm] => 2 H2O [periplasm] + 3 Menaquinone 8 [cytosol] + Ammonium [periplasm]

23. Nitrate reductase (Menaquinol-8), periplasmatic
   2 H+ [cytosol] + Menaquinol 8 [cytosol] + Nitrate [cytosol] => H2O [cytosol] + 2 H+ [periplasm] + Menaquinone 8 [cytosol] + Nitrite [cytosol]

24. Cytochrome c nitrite reductase, EC 1.7.2.2
   6 Ferricytochrome c + 2 H2O + Ammonium <=> 6 Ferrocytochrome C + 8 H+ + Nitrite  (cytosol)
   Genes: EC2720900_RS02855
   MetaNetX MNXR93873

25. Respiratory nitrate reductase, periplasmic (Menaquinol), periplasmatic
   Menaquinol 8 [cytosol] + Nitrate [periplasm] => H2O [periplasm] + Menaquinone 8 [cytosol] + Nitrite [periplasm]

26. Ammonia-forming cytochrome c nitrite reductase, periplasmic (Ubiquinol), periplasmatic
   2 H+ [periplasm] + Nitrite [periplasm] + 3 Ubiquinol-8 [cytosol] => 2 H2O [periplasm] + Ammonium [periplasm] + 3 Ubiquinone-8 [cytosol]

27. Trimethylamine N-oxide reductase (menaquinol 8), EC 1.6.6.9
   H+ + Menaquinol 8 + Trimethylamine N-oxide => H2O + Menaquinone 8 + trimethylamine  (cytosol)
   Genes: EC2720900_RS19270 and EC2720900_RS19260 and EC2720900_RS19265
   MetaNetX MNXR26708

28. Trimethylamine N-oxide reductase menaquinol 8 (extracellular) irreversible, periplasmatic
   H+ [periplasm] + Menaquinol 8 [cytosol] + Trimethylamine N-oxide [periplasm] => H2O [periplasm] + Menaquinone 8 [cytosol] + trimethylamine [periplasm]

29. Trimethylamine N-oxide reductase demethylmenaquinol 8 (extracellular), periplasmatic
   2-Demethylmenaquinol 8 [cytosol] + H+ [periplasm] + Trimethylamine N-oxide [periplasm] <=> 2-Demethylmenaquinone 8 [cytosol] + H2O [periplasm] + trimethylamine [periplasm]

30. Hydrogenase (Demethylmenaquinone-8: 2 protons), EC 1.12.99.6
   2-Demethylmenaquinone 8 + Hydrogen => 2-Demethylmenaquinol 8  (cytosol)
   Genes: (EC2720900_RS18865 or EC2720900_RS08485) and (EC2720900_RS18870 or EC2720900_RS08470)
   MetaNetX MNXR69268

31. Dimethyl sulfoxide reductase (Demethylmenaquinol 8), EC 1.8.5.3
   2-Demethylmenaquinol 8 + Dimethyl sulfoxide => 2-Demethylmenaquinone 8 + Dimethyl sulfide + H2O  (cytosol)
   Genes: EC2720900_RS19270 and EC2720900_RS19265 and EC2720900_RS19260
   MetaNetX MNXR26772

32. NADH dehydrogenase (demethylmenaquinone-8 & 0 protons), EC 1.6.5.3
   2-Demethylmenaquinone 8 + H+ + NADH => 2-Demethylmenaquinol 8 + NAD+  (cytosol)
   Genes: EC2720900_RS18250 or WP_000211045.1
   MetaNetX MNXR26765

33. Dimethyl sulfoxide reductase (2-demethylmenaquinone), periplasmatic
   2-Demethylmenaquinol 8 [cytosol] + Dimethyl sulfoxide [periplasm] => 2-Demethylmenaquinone 8 [cytosol] + Dimethyl sulfide [periplasm] + H2O [periplasm]

34. Trimethylamine N-oxide reductase (demethylmenaquinol 8), EC 1.6.6.9
   2-Demethylmenaquinol 8 + H+ + Trimethylamine N-oxide => 2-Demethylmenaquinone 8 + H2O + trimethylamine  (cytosol)
   Genes: EC2720900_RS19260 and EC2720900_RS19265 and EC2720900_RS19270
   MetaNetX MNXR26771

35. NADH dehydrogenase (ubiquinone-8 ), EC 1.6.5.3
   H+ + NADH + Ubiquinone-8 => NAD+ + Ubiquinol-8  (cytosol)
   Genes: EC2720900_RS18250 or WP_000211045.1
   MetaNetX MNXR83430

36. NADH dehydrogenase (ubiquinone-8 & 3.5 protons), periplasmatic
   4.5 H+ [cytosol] + NADH [cytosol] + Ubiquinone-8 [cytosol] => 3.5 H+ [periplasm] + NAD+ [cytosol] + Ubiquinol-8 [cytosol]

37. Nitrate reductase (Ubiquinol-8), periplasmatic
   2 H+ [cytosol] + Nitrate [cytosol] + Ubiquinol-8 [cytosol] => H2O [cytosol] + 2 H+ [periplasm] + Nitrite [cytosol] + Ubiquinone-8 [cytosol]

38. Respiratory nitrate reductase, periplasmic (Ubiquinol), periplasmatic
   Nitrate [periplasm] + Ubiquinol-8 [cytosol] => H2O [periplasm] + Nitrite [periplasm] + Ubiquinone-8 [cytosol]

39. sn-glycerol 3-phosphate:quinone oxidoreductase
   Glycerol 3-phosphate + Chinone <=> Dihydroxyacetone phosphate + Hydroquinone  (cytosol)
   Genes: WP_000448140.1

Genes: EC2720900_RS19270, EC2720900_RS19260, EC2720900_RS19265, EC2720900_RS19060, EC2720900_RS19710, EC2720900_RS21275, EC2720900_RS03655, WP_000796320.1, WP_001287035.1, EC2720900_RS18865, EC2720900_RS08485, EC2720900_RS18870, EC2720900_RS08470, EC2720900_RS18250, WP_000211045.1, EC2720900_RS02855, WP_000448140.1